One subsystem of AGORA2 Clostridium clostridioforme 90A4, a genome-scale metabolic model of Clostridium clostridioforme 90A4, version 2.01: 11 reactions and 26 genes.

reaction | equation | compartment | EC | gene rule | PMID
alpha-amino acid:NADP+ oxidoreductase (deaminating) | alpha-Amino acid + Water + Nicotinamide adenine dinucleotide phosphate ⇌ 2-Oxocarboxylate + Nicotinamide adenine dinucleotide phosphate - reduced + Ammonium | cytosol | - | WP_002587582.1 | -
Amide hydrolase | Amide + Water ⇌ R total + Ammonium | cytosol | - | (HMPREF1081_RS24675 or HMPREF1081_RS10230 or HMPREF1081_RS23405 or HMPREF1081_RS24685 or HMPREF1081_RS25915 or HMPREF1081_RS03800) or (WP_002587930.1 or HMPREF1081_RS25010 or WP_002584742.1 or HMPREF1081_RS25640) | -
cyclic 2,3-diphosphoglycerate synthase | 2,3-bisphosphonato-D-glycerate(5-) + ATP + proton ⇌ ADP + Cyclic 2,3-bisphospho-D-glycerate + hydrogenphosphate | cytosol | - | WP_002586320.1 or HMPREF1081_RS20675 | -
2-Deoxyribonucleoside triphosphate:oxydized-thioredoxin 2-oxidoreductase | 2-Deoxyribonucleoside triphosphate + Water + Oxidized thioredoxin ⇌ Ribonucleoside triphosphate + Reduced thioredoxin | cytosol | - | WP_002587002.1 or WP_002585204.1 | -
D-Glyceraldehyde 3-phosphate phosphatase | L-arginine + Glyceraldehyde 3-phosphate ⇌ proton + L-N2-(2-Carboxyethyl)arginine + hydrogenphosphate | cytosol | - | HMPREF1081_RS10365 or WP_002585037.1 or WP_002583915.1 or HMPREF1081_RS08815 | -
S-Adenosyl-L-Methionine:tRNA Guanine N7-Methyltransferase; | tRNA-Containing-N7-Methylguanine + S-Adenosyl-L-homocysteine + proton ⇌ tRNA-Guanine + S-Adenosyl-L-methionine | cytosol | 2.1.1.33 | WP_002567405.1 | -
alcohol:NAD+ oxidoreductase | 2-Hydroxymethylnaphthalene + Nicotinamide adenine dinucleotide ⇌ 2-Naphthaldehyde + proton + Nicotinamide adenine dinucleotide - reduced | cytosol | - | HMPREF1081_RS08795 or HMPREF1081_RS16250 or WP_002583250.1 or HMPREF1081_RS05035 or WP_002585977.1 | -
alcohol:NAD+ oxidoreductase | 1-Hydroxymethylnaphthalene + Nicotinamide adenine dinucleotide ⇌ 1-Naphthaldehyde + proton + Nicotinamide adenine dinucleotide - reduced | cytosol | - | WP_002585977.1 or HMPREF1081_RS08795 or HMPREF1081_RS16250 or WP_002583250.1 or HMPREF1081_RS05035 | -
primary_alcohol:NAD+ oxidoreductase | Primary alcohol + Nicotinamide adenine dinucleotide ⇌ Aldehyde + proton + Nicotinamide adenine dinucleotide - reduced | cytosol | - | WP_002585977.1 or HMPREF1081_RS05035 or WP_002583250.1 or HMPREF1081_RS16250 or HMPREF1081_RS08795 | -
[Acetyl-CoA carboxylase] phosphate phosphohydrolase | [Acetyl-CoA carboxylase] phosphate + Water ⇌ [Acetyl-CoA carboxylase] + proton + hydrogenphosphate | cytosol | - | WP_002584477.1 | -
Secondary_alcohol:NAD+ oxidoreductase | Secondary alcohol + Nicotinamide adenine dinucleotide ⇌ proton + Ketone + Nicotinamide adenine dinucleotide - reduced | cytosol | - | HMPREF1081_RS08795 or HMPREF1081_RS16250 or WP_002583250.1 or HMPREF1081_RS05035 or WP_002585977.1 | -

Genes: WP_002587582.1, HMPREF1081_RS24675, HMPREF1081_RS10230, HMPREF1081_RS23405, HMPREF1081_RS24685, HMPREF1081_RS25915, HMPREF1081_RS03800, WP_002587930.1, HMPREF1081_RS25010, WP_002584742.1, HMPREF1081_RS25640, WP_002586320.1, HMPREF1081_RS20675, WP_002587002.1, WP_002585204.1, HMPREF1081_RS10365, WP_002585037.1, WP_002583915.1, HMPREF1081_RS08815, WP_002567405.1, HMPREF1081_RS08795, HMPREF1081_RS16250, WP_002583250.1, HMPREF1081_RS05035, WP_002585977.1, WP_002584477.1

Subsystem: Miscellaneous